Pathway: Two-component system - Gordonia sp. PS3
KEGG pathway gop02020
Organism: Gordonia sp. PS3 (Prokaryotes > Bacteria > Actinomycetota > Gordonia)
Projected from a reference pathway through KEGG orthologs, so not all of it need apply to this organism.
Only part of this genome's gene assignments is listed here.
Class: Environmental Information Processing > Signal transduction

Interactions and regulation (reference wiring, genes placed by orthology):
* Orthophosphate is linked to ACE11G_15290 [senX3] (relation type not given).
* Potassium cation activates ACE11G_02300 [kdpD].
* CO is linked to ACE11G_10425 [devS] (relation type not given).
* Nitric oxide is linked to ACE11G_10425 [devS] (relation type not given).
* mtrB activates mtrA by phosphorylation.
* mtrA induces expression of dnaA.

Genes:
* ACE11G_01680: NADP-dependent malic enzyme [K00027; EC 1.1.1.38]
* ACE11G_03945: nitrate reductase subunit alpha [K00370; EC 1.7.5.1, 1.7.99.-]
* narH (ACE11G_03940): (GenBank) nitrate reductase subunit beta [K00371; EC 1.7.5.1, 1.7.99.-]
* narI (ACE11G_03930): (GenBank) respiratory nitrate reductase subunit gamma [K00374; EC 1.7.5.1, 1.7.99.-]
* ACE11G_03370: cytochrome ubiquinol oxidase subunit I [K00425; EC 7.1.1.7]
* cydB (ACE11G_03375): (GenBank) cytochrome d ubiquinol oxidase subunit II [K00426; EC 7.1.1.7]
* ACE11G_01050: acetyl-CoA C-acetyltransferase [K00626; EC 2.3.1.9]
* ACE11G_04955: acetyl-CoA acetyltransferase [K00626; EC 2.3.1.9]
* ACE11G_11265: acetyl-CoA C-acetyltransferase [K00626; EC 2.3.1.9]
* ACE11G_11550: acetyl-CoA C-acetyltransferase [K00626; EC 2.3.1.9]
* ACE11G_12960: acetyl-CoA C-acetyltransferase [K00626; EC 2.3.1.9]
* ACE11G_15590: thiolase domain-containing protein [K00626; EC 2.3.1.9]
* ACE11G_16055: acetyl-CoA C-acetyltransferase [K00626; EC 2.3.1.9]
* ACE11G_16245: acetyl-CoA C-acetyltransferase [K00626; EC 2.3.1.9]
* ACE11G_16445: acetyl-CoA C-acetyltransferase [K00626; EC 2.3.1.9]
* ACE11G_10660: [protein-PII] uridylyltransferase [K00990; EC 2.7.7.59]
* phoA (ACE11G_15845): (GenBank) alkaline phosphatase [K01077; EC 3.1.3.1]
* ACE11G_16030: alkaline phosphatase [K01113; EC 3.1.3.1]
* glsA (ACE11G_02150): (GenBank) glutaminase A [K01425; EC 3.5.1.2]
* ACE11G_04640: glutaminase [K01425; EC 3.5.1.2]
* kdpA (ACE11G_02285): potassium-transporting ATPase potassium-binding subunit [K01546]
* kdpB (ACE11G_02290): (GenBank) potassium-transporting ATPase subunit KdpB [K01547; EC 7.2.2.6]
* ACE11G_00675: CoA ester lyase [K01644; EC 4.1.3.34]
* ACE11G_13990: CoA ester lyase [K01644; EC 4.1.3.34]
* ACE11G_16295: CoA ester lyase [K01644; EC 4.1.3.34]
* glnA (ACE11G_06635): (GenBank) type I glutamate--ammonia ligase [K01915; EC 6.3.1.2]
* glnA (ACE11G_06695): (GenBank) type I glutamate--ammonia ligase [K01915; EC 6.3.1.2]
* pstS (ACE11G_03435): phosphate transport system substrate-binding protein [K02040]
* ACE11G_09110: heme A synthase [K02259; EC 1.17.99.9]
* ACE11G_01565: TadA family conjugal transfer-associated ATPase [K02283; EC 7.4.2.8]
* dnaA (ACE11G_00005): chromosomal replication initiator protein [K02313]
* ACE11G_11945: trypsin-like peptidase domain-containing protein [K04771; EC 3.4.21.107]
* ACE11G_07960: M15 family metallopeptidase [K07260; EC 3.4.17.14]
* ACE11G_02300: ATP-binding protein [K07646; EC 2.7.13.3]
* ACE11G_13860: ATP-binding protein [K07653; EC 2.7.13.3]
* mtrB (ACE11G_04125): (GenBank) MtrAB system histidine kinase MtrB [K07654; EC 2.7.13.3]
* mtrA (ACE11G_04120): two-component system, OmpR family, response regulator MtrA [K07670]
* ACE11G_10425: GAF domain-containing protein [K07682; EC 2.7.13.3]
* ACE11G_15290: sensor histidine kinase [K07768; EC 2.7.13.3]
* ACE11G_16495: sensor histidine kinase [K07778; EC 2.7.13.3]
* ACE11G_06580: low molecular weight protein-tyrosine-phosphatase [K25307; EC 3.1.3.48]
